One subsystem of Lactobacillus reuteri strain TMW1.656 (Tjmoutinho/Lactobacillus), a genome-scale metabolic model of Limosilactobacillus reuteri: 6 reactions and 6 genes.
The model file names no subsystems; reactions are grouped by the subsystem or pathway that their identifiers have in BiGG, VMH, KEGG or MetaCyc, so a group may be only a fragment of its pathway.

reaction | equation | compartment | EC | gene rule | PMID
ATP:shikimate 3-phosphotransferase | ATP + Shikimate <-> ADP + H+ + 3-phosphoshikimate | cytosol | 2.7.1.71 | 1598__SBML_DOT[SBML_DOT__peg_._1671 | -
Prephenate:NAD+ oxidoreductase(decarboxylating) | NAD + Prephenate -> NADH + CO2 + p-hydroxyphenylpyruvate | cytosol | 1.3.1.12 | 1598__SBML_DOT[SBML_DOT__peg_._1672 | -
Prephenate:NADP+ oxidoreductase(decarboxylating) | NADP + Prephenate -> NADPH + CO2 + p-hydroxyphenylpyruvate | cytosol | 1.3.1.13 | 1598__SBML_DOT[SBML_DOT__peg_._1672 | -
Shikimate:NADP+ 3-oxidoreductase | NADP + Shikimate <-> NADPH + H+ + 3-Dehydroshikimate | cytosol | 1.1.1.25, 1.1.1.282 | 1598__SBML_DOT[SBML_DOT__peg_._1678 or 1598__SBML_DOT[SBML_DOT__peg_._1679 | -
5-O-(1-Carboxyvinyl)-3-phosphoshikimate phosphate-lyase (chorismate-forming) | 5-O--1-Carboxyvinyl-3-phosphoshikimate -> Phosphate + Chorismate | cytosol | 4.2.3.5 | 1598__SBML_DOT[SBML_DOT__peg_._1675 | -
3-Dehydroquinate hydro-lyase | 5-Dehydroquinate -> H2O + 3-Dehydroshikimate | cytosol | 4.2.1.10 | 1598__SBML_DOT[SBML_DOT__peg_._1677 | -

Genes: 1598__SBML_DOT[SBML_DOT__peg_._1671, 1598__SBML_DOT[SBML_DOT__peg_._1672, 1598__SBML_DOT[SBML_DOT__peg_._1678, 1598__SBML_DOT[SBML_DOT__peg_._1679, 1598__SBML_DOT[SBML_DOT__peg_._1675, 1598__SBML_DOT[SBML_DOT__peg_._1677

Subsystem: Phenylalanine, tyrosine and tryptophan biosynthesis